One subsystem of Lactobacillus sp. UMNPBX9 (Tjmoutinho/Lactobacillus), a genome-scale metabolic model of Lactobacillus sp. UMNPBX9: 6 reactions and 8 genes.
The model file names no subsystems; reactions are grouped by the subsystem or pathway that their identifiers have in BiGG, VMH, KEGG or MetaCyc, so a group may be only a fragment of its pathway.

1. D-xylose aldose-ketose-isomerase, EC 5.3.1.5
   Xylose ⇌ D-Lyxulose  (cytosol)
   Genes: 2042038_._3_._peg_._97

2. UTP:alpha-D-glucose-1-phosphate uridylyltransferase, EC 2.7.7.9
   UTP + Glucose-1-phosphate ⇌ PPi + UDP-glucose  (cytosol)
   Genes: 2042038_._3_._peg_._210

3. L-ribulose-5-phosphate 3-epimerase, EC 5.-.-.-, 5.1.3.1, 5.1.3.22
   L-ribulose-5-phosphate ⇌ L-Xylulose 5-phosphate  (cytosol)
   Genes: 2042038_._3_._peg_._2002 or 2042038_._3_._peg_._224

4. L-Arabitol:NADP+ 1-oxidoreductase, EC 1.1.1.21
   NADP + L-Lyxitol ⇌ NADPH + H+ + L-Arabinose  (cytosol)
   Genes: 2042038_._3_._peg_._1481 or 2042038_._3_._peg_._1537

5. L-Arabinose aldose-ketose-isomerase, EC 5.3.1.4
   L-Arabinose ⇌ L-Ribulose  (cytosol)
   Genes: 2042038_._3_._peg_._687

6. L-xylulose 1-phosphate glycolaldehyde-lyase (glycerone-phosphate-forming), EC 4.1.2.19
   L-Xylulose 1-phosphate ⇌ Glycerone-phosphate + Glycolaldehyde  (cytosol)
   Genes: 2042038_._3_._peg_._1996

Subsystem: Pentose and glucuronate interconversions